1261070.4 (emmamglass/bacterialvaginosis_interactions): Fatty acid biosynthesis
Organism: Gardnerella vaginalis JCP8481B
34 reactions and 5 genes.
The model file names no subsystems; reactions are grouped by the subsystem or pathway that their identifiers have in BiGG, VMH, KEGG or MetaCyc, so a group may be only a fragment of its pathway.
Identifiers like gva:HMPREF0424_0860 are KEGG genes, often of other species, which seem to stand in for this genome's matching genes.

1. Acyl-Coenzyme A Ligase, EC 6.2.1.3
   Palmitate + ATP + CoA => Palmitoyl-CoA + PPi + AMP + H+  (cytosol)
   Genes: gva:HMPREF0424_0860 or gva:HMPREF0424_0812 or gva:HMPREF0424_0949

2. [Acyl-Carrier-Protein] Acetyltransferase
   CoA + H+ + hexadecanoyl-acp <=> Palmitoyl-CoA + ACP  (cytosol)

3. 3-oxoacyl-[acyl-carrier-protein] synthase, EC 2.3.1.179, 2.3.1.180, 2.3.1.41
   Myristoyl-ACP + Malonyl-acyl-carrierprotein- <=> 3-oxohexadecanoyl-acp + ACP + CO2  (cytosol)
   Genes: gva:HMPREF0424_1197

4. (3R)-3-Hydroxypalmitoyl-[acyl-carrier-protein]:NADP+ oxidoreductase, EC 1.1.1.100, 2.3.1.85, 2.3.1.86
   R-3-hydroxypalmitoyl-acyl-carrierprotein- + NADP + 2 H+ <=> NADPH + 3-oxohexadecanoyl-acp  (cytosol)
   Genes: gva:HMPREF0424_1197

5. Acetoacetyl-[Acyl-Carrier Protein] Synthase, EC 2.3.1.179, 2.3.1.180, 2.3.1.41
   Acetyl-ACP + Malonyl-acyl-carrierprotein- <=> Acetoacetyl-ACP + CO2 + ACP  (cytosol)
   Genes: gva:HMPREF0424_1197

6. (3R)-3-Hydroxybutanoyl-[acyl-carrier protein]:NADP+ oxidoreductase, EC 1.1.1.100, 2.3.1.85, 2.3.1.86
   (R)-3-Hydroxybutanoyl-[acyl-carrier protein] + NADP <=> NADPH + Acetoacetyl-ACP  (cytosol)
   Genes: gva:HMPREF0424_1197

7. 3-Oxoacyl-[Acyl-Carrier-Protein] Synthase Homolog, EC 2.3.1.-, 2.3.1.179, 2.3.1.41
   hexadecanoyl-acp + H+ + Malonyl-acyl-carrierprotein- <=> 3-Oxostearoyl-[acp] + CO2 + ACP  (cytosol)
   Genes: gva:HMPREF0424_1197

8. Beta-Ketoacyl-Acp Synthetase, EC 2.3.1.179, 2.3.1.180, 2.3.1.41
   Dodecanoyl-ACP + Malonyl-acyl-carrierprotein- <=> CO2 + 3-oxotetradecanoyl-acp + ACP  (cytosol)
   Genes: gva:HMPREF0424_1197

9. 3-Oxo-Meristoyl-[Acyl-Carrier Protein] Reductase, EC 1.1.1.100, 2.3.1.85, 2.3.1.86
   HMA + NADP <=> 3-oxotetradecanoyl-acp + NADPH  (cytosol)
   Genes: gva:HMPREF0424_1197

10. 3-oxo-dodecanoyl-[acyl-carrier protein] synthase, EC 2.3.1.179, 2.3.1.180, 2.3.1.41
   Decanoyl-ACP + Malonyl-acyl-carrierprotein- <=> CO2 + 3-oxododecanoyl-acp + ACP  (cytosol)
   Genes: gva:HMPREF0424_1197

11. 3-Oxo-Dodecanoyl-[Acyl-Carrier Protein] Reductase, EC 1.1.1.100, 2.3.1.85, 2.3.1.86
   D-3-Hydroxydodecanoyl-[acp] + NADP <=> 3-oxododecanoyl-acp + NADPH  (cytosol)
   Genes: gva:HMPREF0424_1197

12. FabD, EC 2.3.1.39, 2.3.1.85, 2.3.1.86
   Malonyl-CoA + H+ + ACP <=> CoA + Malonyl-acyl-carrierprotein-  (cytosol)
   Genes: gva:HMPREF0424_1197

13. 3-oxo-decanoyl-[acyl-carrier protein] synthase, EC 2.3.1.179, 2.3.1.180, 2.3.1.41
   Octanoyl-ACP + Malonyl-acyl-carrierprotein- <=> 3-oxodecanoyl-acp + CO2 + ACP  (cytosol)
   Genes: gva:HMPREF0424_1197

14. (3R)-3-Hydroxydecanoyl-[acyl-carrier-protein]:NADP+ oxidoreductase, EC 1.1.1.100, 2.3.1.85, 2.3.1.86
   (R)-3-Hydroxydecanoyl-[acyl-carrier protein] + NADP <=> NADPH + H+ + 3-oxodecanoyl-acp  (cytosol)
   Genes: gva:HMPREF0424_1197

15. 3-oxoacyl-[acyl-carrier-protein] synthase III, beta-ketoacyl-ACP synthase III / 3-ketoacyl-acyl carrier protein synthase III (KAS III), EC 2.3.1.179, 2.3.1.180, 2.3.1.38
   Acetyl-CoA + ACP <=> CoA + Acetyl-ACP  (cytosol)
   Genes: gva:HMPREF0424_1197

16. 3-oxo-hexanoyl-[acyl-carrier protein] synthase, EC 2.3.1.179, 2.3.1.180, 2.3.1.41
   Butyryl-ACP + Malonyl-acyl-carrierprotein- <=> 3-Oxohexanoyl-[acp] + CO2 + ACP  (cytosol)
   Genes: gva:HMPREF0424_1197

17. 3-Hydroxyhexanoyl-[Acyl-Carrier Protein] Reductase, EC 1.1.1.100, 2.3.1.85, 2.3.1.86
   NADP + D-3-Hydroxyhexanoyl-[acp] <=> NADPH + 3-Oxohexanoyl-[acp]  (cytosol)
   Genes: gva:HMPREF0424_1197

18. 3-oxo-octanoyl-[acyl-carrier protein] synthase, EC 2.3.1.179, 2.3.1.180, 2.3.1.41
   H+ + Hexanoyl-ACP + Malonyl-acyl-carrierprotein- <=> CO2 + 3-oxooctanoyl-acp + ACP  (cytosol)
   Genes: gva:HMPREF0424_1197

19. (3R)-3-Hydroxyoctanoyl-[acyl-carrier-protein]:NADP+ oxidoreductase, EC 1.1.1.100, 2.3.1.85, 2.3.1.86
   (R)-3-Hydroxyoctanoyl-[acyl-carrier protein] + NADP <=> 3-oxooctanoyl-acp + NADPH + H+  (cytosol)
   Genes: gva:HMPREF0424_1197

20. Trans Dodec-2-Enoyl-[Acp] Reductase, EC 1.3.1.9, 2.3.1.86
   Dodecanoyl-ACP + NAD <=> (2E)-Dodecenoyl-[acp] + NADH + 2 H+  (cytosol)
   Genes: gva:HMPREF0424_1197

21. Fatty-Acid Synthase, EC 2.3.1.85, 2.3.1.86, 4.2.1.58
   D-3-Hydroxydodecanoyl-[acp] <=> H2O + (2E)-Dodecenoyl-[acp]  (cytosol)
   Genes: gva:HMPREF0424_1197

22. 2enoyl-acp reductase (c10:0), EC 1.3.1.9, 2.3.1.86
   Decanoyl-ACP + NAD <=> (2E)-Decenoyl-[acp] + NADH + 2 H+  (cytosol)
   Genes: gva:HMPREF0424_1197

23. Fatty-Acid Synthase, EC 2.3.1.85, 2.3.1.86, 4.2.1.58
   (R)-3-Hydroxydecanoyl-[acyl-carrier protein] <=> H2O + H+ + (2E)-Decenoyl-[acp]  (cytosol)
   Genes: gva:HMPREF0424_1197

24. Fatty-Acid Synthase, EC 2.3.1.85, 2.3.1.86, 4.2.1.58
   (R)-3-Hydroxyoctanoyl-[acyl-carrier protein] <=> (2E)-Octenoyl-[acp] + H2O  (cytosol)
   Genes: gva:HMPREF0424_1197

25. Trans Oct-2-Enoyl-[Acp] Reductase, EC 1.3.1.9, 2.3.1.86
   Octanoyl-ACP + NAD <=> NADH + H+ + (2E)-Octenoyl-[acp]  (cytosol)
   Genes: gva:HMPREF0424_1197

26. Fatty-Acid Synthase, EC 2.3.1.85, 2.3.1.86, 4.2.1.59
   HMA <=> (2E)-Tetradecenoyl-[acp] + H2O  (cytosol)
   Genes: gva:HMPREF0424_1197

27. C-acyltransferase(decarboxylating, oxoacyl- and enoyl-reducing), EC 1.3.1.9, 2.3.1.86
   NAD + Myristoyl-ACP <=> NADH + 2 H+ + (2E)-Tetradecenoyl-[acp]  (cytosol)
   Genes: gva:HMPREF0424_1197

28. 2enoyl-acp reductase (c16:0), EC 1.3.1.9, 2.3.1.86
   NAD + hexadecanoyl-acp <=> (2E)-Hexadecenoyl-[acp] + NADH + H+  (cytosol)
   Genes: gva:HMPREF0424_1197

29. Fatty-Acid Synthase, EC 2.3.1.85, 2.3.1.86, 4.2.1.61
   2 H+ + R-3-hydroxypalmitoyl-acyl-carrierprotein- <=> H2O + (2E)-Hexadecenoyl-[acp]  (cytosol)
   Genes: gva:HMPREF0424_1197

30. Trans Hex-2-Enoyl-[Acp]-Reductase, EC 1.3.1.9, 2.3.1.86
   Hexanoyl-ACP + NAD <=> (2E)-Hexenoyl-[acp] + NADH + H+  (cytosol)
   Genes: gva:HMPREF0424_1197

31. Fatty-Acid Synthase, EC 2.3.1.85, 2.3.1.86, 4.2.1.58
   D-3-Hydroxyhexanoyl-[acp] <=> H2O + (2E)-Hexenoyl-[acp]  (cytosol)
   Genes: gva:HMPREF0424_1197

32. 2enoyl-acp reductase (c4:0), EC 1.3.1.9, 2.3.1.86
   Butyryl-ACP + NAD <=> But-2-enoyl-[acyl-carrier protein] + NADH + 2 H+  (cytosol)
   Genes: gva:HMPREF0424_1197

33. Crotonoyl-[Acyl-Carrier-Protein] Hydratase, EC 4.2.1.58
   (R)-3-Hydroxybutanoyl-[acyl-carrier protein] <=> H2O + But-2-enoyl-[acyl-carrier protein]  (cytosol)
   Genes: gva:HMPREF0424_1197

34. ACCOACr, EC 6.4.1.2
   ATP + Acetyl-CoA + H2CO3 => ADP + Phosphate + H+ + Malonyl-CoA  (cytosol)
   Genes: gva:HMPREF0424_1199